1392476.3 (emmamglass/PATHGENN): Terpenoid backbone biosynthesis
Organism: Staphylococcus aureus subsp. aureus 6850
13 reactions and 11 genes.
The model file names no subsystems; reactions are grouped by the subsystem or pathway that their identifiers have in BiGG, VMH, KEGG or MetaCyc, so a group may be only a fragment of its pathway.
The model names genes by KEGG entries, such as piv:NCTC13079_00754. These are probably homologs, not this organism's own genes.

reaction | equation | compartment | EC | gene rule | PMID
rxn26481_c: (E)-4-hydroxy-3-methylbut-2-en-1-yl diphosphate reductase | 1-Hydroxy-2-methyl-2-butenyl 4-diphosphate + NADH + H+ -> DMAPP + H2O + NAD | cytosol | 1.17.1.2 | piv:NCTC13079_00754 or sth:STH1670 | -
rxn38135_c: (2E,6E)-farnesyl diphosphate synthetase | Isopentenyldiphosphate + DMAPP -> PPi + H+ + Geranyldiphosphate | cytosol | 2.5.1.1 | saue:RSAU_001388 | -
rxn38104_c: (2E,6E)-farnesyl diphosphate synthase | Geranyldiphosphate + Isopentenyldiphosphate -> PPi + H+ + Farnesyldiphosphate | cytosol | 2.5.1.10 | saue:RSAU_001388 | -
rxn29019_c: Heppp Synthase | 4 Isopentenyldiphosphate + Farnesyldiphosphate -> all-trans-Heptaprenyl diphosphate + 4 PPi + 4 H+ | cytosol | 2.5.1.30 | sje:AAV35_14170 or suu:M013TW_1417 | -
rxn38099_c: Trans,Trans-Farnesyl-Diphosphate:Isopentenyl-Diphosphate Farnesyltranstransferase | Isopentenyldiphosphate + Farnesyldiphosphate -> Geranylgeranyl diphosphate + PPi + H+ | cytosol | 2.5.1.29 | saue:RSAU_001388 | -
rxn19936_c: Isopentenylpyrophosphate Isomerase | Isopentenyldiphosphate <-> DMAPP | cytosol | 5.3.3.2 | suu:M013TW_2303 | -
rxn19956_c: (E)-4-hydroxy-3-methylbut-2-en-1-yl diphosphate reductase | NADPH + H+ + 1-Hydroxy-2-methyl-2-butenyl 4-diphosphate -> H2O + NADP + Isopentenyldiphosphate | cytosol | 1.17.1.2 | piv:NCTC13079_00754 or sth:STH1670 | -
rxn32376_c: Di-Trans,Poly-Cis-Decaprenyl-Diphosphate:Isopentenyl-Diphosphate | trans,trans,cis-Geranylgeranyl diphosphate + 7 Isopentenyldiphosphate -> 7 PPi + 7 H+ + Bactoprenyl diphosphate | cytosol | 2.5.1.31 | sam:MW1143 | -
rxn27525_c: Cdp-Me Kinase | 4--cytidine5-diphospho-2-C-methyl-D-erythritol + ATP <-> 2-phospho-4--cytidine5-diphospho-2-C-methyl-D-erythritol + ADP + H+ | cytosol | 2.7.1.148 | suu:M013TW_0466 | -
rxn37685_c: Hydroxymethylglutaryl-Coa Reductase | Mevalonic acid + 2 NAD + CoA <-> 2 NADH + 2 H+ + HMG-CoA | cytosol | 1.1.1.88 | saue:RSAU_002385 | -
rxn01607_c: ATP:(R)-mevalonate 5-phosphotransferase | ATP + Mevalonic acid -> 5-phosphomevalonate + ADP + H+ | cytosol | 2.7.1.36 | - | -
rxn20592_c: Atp:(R)-5-Phosphomevalonate Phosphotransferase | 5-phosphomevalonate + ATP + H+ <-> 5-diphosphomevalonate + ADP | cytosol | 2.7.4.2 | saue:RSAU_000544 | -
rxn00829_c: Atp:(R)-5-Diphosphomevalonate Carboxy-Lyase (Adding Atp; Isopentenyl-Diphosphate-Forming) | 5-diphosphomevalonate + ATP -> Isopentenyldiphosphate + ADP + Phosphate + CO2 | cytosol | 4.1.1.33 | sau:SA0548 | -

Genes: sje:AAV35_14170, suu:M013TW_1417, piv:NCTC13079_00754, sth:STH1670, saue:RSAU_000544, suu:M013TW_0466, saue:RSAU_001388, sau:SA0548, sam:MW1143, suu:M013TW_2303, saue:RSAU_002385